Pentose phosphate pathway in Yarrowia lipolytica
Subsystem of v4.1.2 (Halion1/dFBA-Y.lipo), a genome-scale metabolic model of Yarrowia lipolytica. It holds 21 reactions and 20 genes.

1. D-fructose 1-phosphate D-glyceraldehyde-3-phosphate-lyase (y000322), EC 4.1.2.13
   D-fructose 1-phosphate <-> D-glyceraldehyde + dihydroxyacetone phosphate  (cytoplasm)
   Genes: YALI0E26004g
   Note: Reaction included due to orthology and bidirectional BLAST with S. cerevisiae gene, added by getModelFromHomology

2. fructose-bisphosphate aldolase (y000450), EC 4.1.2.13
   D-fructose 1,6-bisphosphate <-> dihydroxyacetone phosphate + glyceraldehyde 3-phosphate  (cytoplasm)
   Genes: YALI0E26004g
   Evidence: PMID 8435847
   Note: Reaction included due to orthology and bidirectional BLAST with S. cerevisiae gene, added by getModelFromHomology

3. sedoheptulose 1,7-bisphosphate D-glyceraldehyde-3-phosphate-lyase (y000990), EC 4.1.2.13
   sedoheptulose 1,7-bisphosphate <-> D-erythrose 4-phosphate + dihydroxyacetone phosphate  (cytoplasm)
   Genes: YALI0E26004g
   Note: Reaction included due to orthology and bidirectional BLAST with S. cerevisiae gene, added by getModelFromHomology

4. transaldolase (y001048), EC 2.2.1.2
   glyceraldehyde 3-phosphate + sedoheptulose 7-phosphate <-> D-erythrose 4-phosphate + D-fructose 6-phosphate  (cytoplasm)
   Genes: YALI0F15587g
   Evidence: PMID 8300619
   Note: Reaction included due to orthology and bidirectional BLAST with S. cerevisiae gene, added by getModelFromHomology

5. transketolase 2 (y001050), EC 2.2.1.1
   D-erythrose 4-phosphate + D-xylulose 5-phosphate <-> D-fructose 6-phosphate + glyceraldehyde 3-phosphate  (cytoplasm)
   Genes: YALI0E06479g
   Note: Reaction included due to orthology and bidirectional BLAST with S. cerevisiae gene, added by getModelFromHomology

6. glucose-6-phosphate isomerase (y000467), EC 5.3.1.9
   D-glucose 6-phosphate <-> D-fructose 6-phosphate  (cytoplasm)
   Genes: YALI0F07711g
   Evidence: PMID 8435847
   Note: Reaction included due to orthology and bidirectional BLAST with S. cerevisiae gene, added by getModelFromHomology

7. phosphofructokinase (y000886), EC 2.7.1.11
   ATP + D-fructose 6-phosphate -> ADP + D-fructose 1,6-bisphosphate + H+  (cytoplasm)
   Genes: YALI0D16357g and YALI0D16357g
   Evidence: PMID 3007939
   Note: Reaction included due to bidirectional BLAST with S. cerevisiae gene, added by getModelFromHomology

8. fructose-bisphosphatase (y000449), EC 3.1.3.11
   D-fructose 1,6-bisphosphate + H2O -> D-fructose 6-phosphate + phosphate  (cytoplasm)
   Genes: YALI0A15972g
   Note: Reaction included due to orthology and bidirectional BLAST with S. cerevisiae gene, added by getModelFromHomology

9. transketolase 1 (y001049), EC 2.2.1.1
   D-xylulose 5-phosphate + ribose-5-phosphate <-> glyceraldehyde 3-phosphate + sedoheptulose 7-phosphate  (cytoplasm)
   Genes: YALI0E06479g
   Evidence: PMID 8268320
   Note: Reaction included due to orthology and bidirectional BLAST with S. cerevisiae gene, added by getModelFromHomology

10. phosphofructokinase (s7p) (y000887), EC 2.7.1.11
   ATP + sedoheptulose 7-phosphate -> ADP + H+ + sedoheptulose 1,7-bisphosphate  (cytoplasm)
   Genes: YALI0D16357g and YALI0D16357g
   Note: Reaction included due to bidirectional BLAST with S. cerevisiae gene, added by getModelFromHomology

11. deoxyribokinase (y000332), EC 2.7.1.15
   ATP + 2-deoxy-D-ribose -> ADP + H+ + 2-deoxy-D-ribose 5-phosphate  (cytoplasm)
   Genes: YALI0B14927g
   Note: Reaction curated in iYali4.0

12. glucose 6-phosphate dehydrogenase (y000466), EC 1.1.1.49
   D-glucose 6-phosphate + NADP(+) -> 6-O-phosphono-D-glucono-1,5-lactone + H+ + NADPH  (cytoplasm)
   Genes: YALI0E22649g
   Evidence: PMID 2269430
   Note: Reaction included due to orthology and bidirectional BLAST with S. cerevisiae gene, added by getModelFromHomology

13. 6-phosphogluconolactonase (y000091), EC 3.1.1.31
   6-O-phosphono-D-glucono-1,5-lactone + H2O -> 6-phospho-D-gluconate + H+  (cytoplasm)
   Genes: YALI0C19085g or YALI0E11671g
   Evidence: PMID 14454532

14. phosphogluconate dehydrogenase (y000889), EC 1.1.1.44
   6-phospho-D-gluconate + NADP(+) -> CO2 + D-ribulose 5-phosphate + NADPH  (cytoplasm)
   Genes: YALI0B15598g
   Evidence: PMID 24626
   Note: Reaction included due to orthology and bidirectional BLAST with S. cerevisiae gene, added by getModelFromHomology

15. ribose-5-phosphate isomerase (y000982), EC 5.3.1.6
   D-ribulose 5-phosphate <-> ribose-5-phosphate  (cytoplasm)
   Genes: YALI0B06941g
   Evidence: PMID 9763699
   Note: Reaction included due to bidirectional BLAST with S. cerevisiae gene, added by getModelFromHomology

16. phosphopentomutase (y000907), EC 5.4.2.2, 5.4.2.7
   alpha-D-ribose 1-phosphate <-> ribose-5-phosphate  (cytoplasm)
   Genes: YALI0E02090g or YALI0E02244g
   Note: Reaction included due to orthology and bidirectional BLAST with S. cerevisiae gene, added by getModelFromHomology

17. phosphoribosylpyrophosphate synthetase (y000916), EC 2.7.6.1
   ATP + ribose-5-phosphate -> AMP + H+ + PRPP  (cytoplasm)
   Genes: (YALI0E32351g and YALI0B00836g) or (YALI0F25047g and YALI0B13552g)
   Evidence: PMID 10212224
   Note: Reaction included due to orthology and bidirectional BLAST with S. cerevisiae gene, added by getModelFromHomology, manual curated grRules

18. ribulose 5-phosphate 3-epimerase (y000984), EC 5.1.3.1
   D-ribulose 5-phosphate <-> D-xylulose 5-phosphate  (cytoplasm)
   Genes: YALI0C11880g
   Evidence: PMID 9032985
   Note: Reaction included due to orthology and bidirectional BLAST with S. cerevisiae gene, added by getModelFromHomology

19. phosphoglucomutase (y000888), EC 5.4.2.2
   D-glucose 6-phosphate <-> D-glucose 1-phosphate  (cytoplasm)
   Genes: YALI0E02090g
   Evidence: PMID 18042468, 8119301
   Note: Reaction included due to orthology and bidirectional BLAST with S. cerevisiae gene, added by getModelFromHomology

20. ribokinase (y000969), EC 2.7.1.15
   ATP + D-ribose -> ADP + H+ + ribose-5-phosphate  (cytoplasm)
   Genes: YALI0B14927g
   Evidence: PMID 1964349
   Note: Reaction curated in iYali4.0

21. ATP:D-Gluconate 6-phosphotransferase (y200018), EC 2.7.1.12
   ATP + D-gluconate -> 6-phospho-D-gluconate + ADP + H+  (cytoplasm)
   Genes: YALI0F07821g
   Note: Reaction curated by previous model reconstruction (iNL895, iYL619_PCP, etc.)